566.7 (emmamglass/ProbioticsAndWomensHealth): Phenylpropanoid biosynthesis
Organism: Pseudescherichia vulneris
3 reactions and 4 genes.
The model file names no subsystems; reactions are grouped by the subsystem or pathway that their identifiers have in BiGG, VMH, KEGG or MetaCyc, so a group may be only a fragment of its pathway.
The model names genes by KEGG entries, such as noa:BKM31_32915. These are probably homologs, not this organism's own genes.

1. Beta-D-Glucosyl-2-Coumarinate Glucohydrolase (rxn33569_c), EC 3.2.1.21
   beta-D-Glucosyl-2-coumarinate + H2O <=> 2-Coumarinate + beta-D-Glucose  (cytosol)
   Genes: noa:BKM31_32915 or kco:BWI95_20475 or now:GBF35_11770

2. phenylacrylic acid decarboxylase (rxn02118_c), EC 4.1.1.-
   4-Coumarate + H+ => 4-Vinylphenol + CO2  (cytosol)
   Genes: ecln:ECNIH4_07015

3. rxn02415 (rxn02415_c), EC 4.1.1.-
   Caffeate + H+ => 3,4-Dihydroxystyrene + CO2  (cytosol)
   Genes: ecln:ECNIH4_07015